ecoli-GEM-notannoted (hongzhonglu/AlphaGEM): Anaplerotic Reactions
Organism: Escherichia coli str. K-12 substr. MG1655
8 reactions and 10 genes.
The model file names no subsystems; reactions are grouped by the subsystem or pathway that their identifiers have in BiGG, VMH, KEGG or MetaCyc, so a group may be only a fragment of its pathway.

1. inorganic diphosphatase (rhea_24576_c)
   H2O + Diphosphate -> H+ + 2 Phosphate  (cytoplasm)
   Genes: umpG [b2744] or ppx [b2502] or ppa [b4226]

2. Isocitrate lyase (ICL), EC 4.1.3.1
   Isocitrate -> Succinate + Glyoxylate  (cytoplasm)
   Genes: aceA [b4015]

3. malate synthase (MALS), EC 2.3.3.9
   H2O + Glyoxylate + Acetyl-CoA -> L-Malate + H+ + CoA  (cytoplasm)
   Genes: aceB [b4014] or glcB [b2976]

4. malic enzyme (NAD) (ME1), EC 1.1.1.38, 1.1.1.39
   L-Malate + NAD+ -> Pyruvate + CO2 + NADH  (cytoplasm)
   Genes: maeA [b1479]

5. malic enzyme (NADP) (rhea_18253_c)
   L-Malate + NADP+ -> Pyruvate + CO2 + NADPH  (cytoplasm)
   Genes: maeB [b2463]

6. inorganic triphosphatase (PPA2), EC 3.6.1.25
   H2O + Inorganic triphosphate -> H+ + Diphosphate + Phosphate  (cytoplasm)
   Genes: ppx [b2502] or umpG [b2744]

7. phosphoenolpyruvate carboxykinase (PPCK), EC 4.1.1.49
   Oxaloacetate + ATP -> CO2 + ADP + Phosphoenolpyruvate  (cytoplasm)
   Genes: pck [b3403]

8. phosphoenolpyruvate carboxylase (PPC), EC 4.1.1.31
   H2O + CO2 + Phosphoenolpyruvate -> Oxaloacetate + H+ + Phosphate  (cytoplasm)
   Genes: ppc [b3956]

Genes: umpG, ppx, ppa, pck, maeA, aceA, ppc, aceB, glcB, maeB